One subsystem of KBase model GCF_001465295.1, a genome-scale metabolic model of Pseudoalteromonas translucida KMM 520: 3 reactions and 3 genes.
The model file names no subsystems; reactions are grouped by the subsystem or pathway that their identifiers have in BiGG, VMH, KEGG or MetaCyc, so a group may be only a fragment of its pathway.

1. 5-carboxymethyl-2-hydroxymuconic-semialdehyde:NAD+ oxidoreductase, EC 1.1.1.312, 1.2.1.45, 1.2.1.60
   H2O + NAD + 5-Carboxymethyl-2-hydroxymuconic semialdehyde → NADH + 2 H+ + 5-Carboxymethyl-2-hydroxymuconate  (cytosol)
   Genes: PTRA_RS11310

2. 5-Carboxymethyl-2-hydroxymuconate delta2,delta4-2-oxo,delta3-isomerase, EC 5.3.3.10
   5-Carboxymethyl-2-hydroxymuconate ⇌ 5-Carboxy-2-oxohept-3-enedioate  (cytosol)
   Genes: PTRA_RS01620

3. rxn02883, EC 4.2.1.-
   2,4-Dihydroxyhept-2-enedioate → H2O + 2-Oxohept-3-enedioate  (cytosol)
   Genes: PTRA_RS11320

Subsystem: Tyrosine metabolism